Phenylalanine metabolism in Shewanella baltica
Subsystem of Shewanella_baltica_S15_bc12__testmultiplegenomes_RAST_fbamodel_SEED_model (TheMEMOLab/SalmonMicrobialGenomeAtlas_SMGA), a genome-scale metabolic model of Shewanella baltica. It holds 6 reactions and 14 genes.
The model file names no subsystems; reactions are grouped by the subsystem or pathway that their identifiers have in BiGG, VMH, KEGG or MetaCyc, so a group may be only a fragment of its pathway.

- NAD + CoA + Acetaldehyde <=> NADH + Acetyl-CoA + H+ in the cytosol_0. acetaldehyde:NAD+ oxidoreductase (CoA-acetylating) (EC 1.2.1.10), encoded by (Shewanella_baltica_S15_bc12__testmultiplegenomes.RAST.CDS.2032 or Shewanella_baltica_S15_bc12__testmultiplegenomes.RAST.CDS.3221 or Shewanella_baltica_S15_bc12__testmultiplegenomes.RAST.CDS.2462) or Shewanella_baltica_S15_bc12__testmultiplegenomes.RAST.CDS.2032.
- O2 + L-Phenylalanine + Tetrahydrobiopterin => H2O + L-Tyrosine + Dihydrobiopterin in the cytosol_0. L Phenylalanine tetrahydrobiopterin oxygen oxidoreductase 4 hydroxylating (EC 1.14.16.1), encoded by Shewanella_baltica_S15_bc12__testmultiplegenomes.RAST.CDS.1508.
- NAD + 4 H+ + (3S)-3-Hydroxyadipyl-CoA <=> NADH + 3-Oxoadipyl-CoA in the cytosol_0. (S)-3-hydroxyacyl-CoA:NAD+ oxidoreductase (EC 1.1.1.157, 1.1.1.35), encoded by Shewanella_baltica_S15_bc12__testmultiplegenomes.RAST.CDS.18 or Shewanella_baltica_S15_bc12__testmultiplegenomes.RAST.CDS.2870.
- H2O + Oxopent-4-enoate => 4-Hydroxy-2-oxovalerate in the cytosol_0. 2-oxopent-4-enoate hydratase (EC 4.2.1.80), encoded by Shewanella_baltica_S15_bc12__testmultiplegenomes.RAST.CDS.1416 or Shewanella_baltica_S15_bc12__testmultiplegenomes.RAST.CDS.4065.
- 2-Oxoglutarate + L-Phenylalanine <=> L-Glutamate + Phenylpyruvate in the cytosol_0. L-Phenylalanine:2-oxoglutarate aminotransferase (EC 2.6.1.1, 2.6.1.5, 2.6.1.57), encoded by Shewanella_baltica_S15_bc12__testmultiplegenomes.RAST.CDS.2187 or Shewanella_baltica_S15_bc12__testmultiplegenomes.RAST.CDS.2520 or (Shewanella_baltica_S15_bc12__testmultiplegenomes.RAST.CDS.3524 or Shewanella_baltica_S15_bc12__testmultiplegenomes.RAST.CDS.2374 or Shewanella_baltica_S15_bc12__testmultiplegenomes.RAST.CDS.2187 or Shewanella_baltica_S15_bc12__testmultiplegenomes.RAST.CDS.2472).
- O2 + Phenylpyruvate => CO2 + 2-Hydroxyphenylacetate in the cytosol_0. Phenylpyruvate:oxygen oxidoreductase (hydroxylating,decarboxylating) (EC 1.13.11.27), encoded by Shewanella_baltica_S15_bc12__testmultiplegenomes.RAST.CDS.2734.

Genes: Shewanella_baltica_S15_bc12__testmultiplegenomes.RAST.CDS.2032, Shewanella_baltica_S15_bc12__testmultiplegenomes.RAST.CDS.3221, Shewanella_baltica_S15_bc12__testmultiplegenomes.RAST.CDS.2462, Shewanella_baltica_S15_bc12__testmultiplegenomes.RAST.CDS.2734, Shewanella_baltica_S15_bc12__testmultiplegenomes.RAST.CDS.1508, Shewanella_baltica_S15_bc12__testmultiplegenomes.RAST.CDS.18, Shewanella_baltica_S15_bc12__testmultiplegenomes.RAST.CDS.2870, Shewanella_baltica_S15_bc12__testmultiplegenomes.RAST.CDS.1416, Shewanella_baltica_S15_bc12__testmultiplegenomes.RAST.CDS.4065, Shewanella_baltica_S15_bc12__testmultiplegenomes.RAST.CDS.2187, Shewanella_baltica_S15_bc12__testmultiplegenomes.RAST.CDS.2520, Shewanella_baltica_S15_bc12__testmultiplegenomes.RAST.CDS.3524, Shewanella_baltica_S15_bc12__testmultiplegenomes.RAST.CDS.2374, Shewanella_baltica_S15_bc12__testmultiplegenomes.RAST.CDS.2472